Starch and sucrose metabolism in an organism or community that the file does not name
Subsystem of SRR9275400.asm1 (Gibbons-Lab/2021_microbiome_course_data), a genome-scale metabolic model of an organism or community that the file does not name. It holds 12 reactions and 9 genes.
The model file names no subsystems; reactions are grouped by the subsystem or pathway that their identifiers have in BiGG, VMH, KEGG or MetaCyc, so a group may be only a fragment of its pathway.

- Cellobiose + H2O <-> 2 D-Glucose in the cytosol. Beta-glucosidase (EC 3.2.1.21, 3.2.1.74), encoded by k79_305_55 or k79_75_52. KEGG R00306, R06104; MetaNetX MNXR96241.
- H2O + Maltose 6'-phosphate <-> D-Glucose 6-phosphate + D-Glucose in the cytosol. Maltose 6  phosphate glucosidase (EC 3.2.1.122), no gene assigned. Rhea 20421, 20422; KEGG R00838, R06115; MetaNetX MNXR101336.
- ATP + Cellobiose + H2O -> ADP + D-Glucose 6-phosphate + D-Glucose + H+ in the cytosol. Beta-glucoside kinase, encoded by k79_187_52. MetaNetX MNXR96243.
- 4 ADPglucose -> 4 ADP + Glycogen 4 units linear glucan + 4 H+ in the cytosol. Glycogen synthase  ADPGlc   4 units, no gene assigned.
- Glycogen 4 units linear glucan -> Branching glycogen 4 units in the cytosol. 1 4 alpha glucan branching enzyme  glyg4n   bglyg4n, no gene assigned.
- Branching glycogen 4 units -> Glycogen 4 units linear glucan in the cytosol. Glycogen debranching enzyme  bglyg4n   glyg4n, encoded by k79_304_1.
- Branching glycogen 4 units + H2O -> Maltotetraose in the cytosol. Isoamylase, encoded by k79_304_1.
- ATP + Maltose <-> ADP + H+ + Alpha-maltose 1-phosphate in the cytosol. RXN-12960, no gene assigned.
- 2 Alpha-maltose 1-phosphate -> Glycogen 4 units linear glucan + 2 Phosphate in the cytosol. Maltosyltransferase  4 units specific, no gene assigned.
- H2O + Maltose -> 2 D-Glucose in the cytosol. Alpha glucosidase (EC 3.2.1.20), encoded by k79_194_23 or k79_28_27 or k79_304_2. KEGG R00028; MetaNetX MNXR101350.
- Maltose + Phosphate -> Beta D Glucose 1 phosphate + D-Glucose in the cytosol. Maltose phosphorylase (EC 2.4.1.8), encoded by k79_304_10. Rhea 21116, 21117; KEGG R01555, R06040; MetaNetX MNXR101717.
- Beta D Glucose 1 phosphate -> D-Glucose 6-phosphate in the cytosol. PGMT_2, encoded by k79_45_11.

Genes: k79_305_55, k79_75_52, k79_187_52, k79_304_1, k79_194_23, k79_28_27, k79_304_2, k79_304_10, k79_45_11